Biosynthesis of nucleotide sugars - Stutzerimonas stutzeri 28a24
KEGG pathway pstt01250
Organism: Stutzerimonas stutzeri 28a24 (Prokaryotes > Bacteria > other Gammaproteobacteria > Stutzerimonas)
Genes are placed on KEGG's reference pathway by orthology. The organism may not use every step.
Only part of this genome's gene assignments is listed here.
Class: Pathway map

## UDP-MurNAc biosynthesis, Fru-6P => UDP-MurNAc (module M00995, complete in this genome)
(1) D-Fructose 6-phosphate => D-Glucosamine 6-phosphate. L-Glutamine + D-Fructose 6-phosphate <=> L-Glutamate + D-Glucosamine 6-phosphate (R00768, EC 2.6.1.16). Catalysed by glutamine---fructose-6-phosphate transaminase (isomerizing): CH92_21820.
(2) D-Glucosamine 6-phosphate => alpha-D-Glucosamine 1-phosphate. alpha-D-Glucosamine 1-phosphate <=> D-Glucosamine 6-phosphate (R02060, EC 5.4.2.10). Catalysed by phosphoglucosamine mutase: glmM (CH92_04650).
(3) alpha-D-Glucosamine 1-phosphate => N-Acetyl-alpha-D-glucosamine 1-phosphate. Acetyl-CoA + alpha-D-Glucosamine 1-phosphate <=> CoA + N-Acetyl-alpha-D-glucosamine 1-phosphate (R05332, EC 2.3.1.157). Catalysed by bifunctional UDP-N-acetylglucosamine pyrophosphorylase / glucosamine-1-phosphate N-acetyltransferase: glmU (CH92_21835).
(4) N-Acetyl-alpha-D-glucosamine 1-phosphate => UDP-N-acetyl-alpha-D-glucosamine. UTP + N-Acetyl-alpha-D-glucosamine 1-phosphate <=> Diphosphate + UDP-N-acetyl-alpha-D-glucosamine (R00416, EC 2.7.7.23). Catalysed by bifunctional UDP-N-acetylglucosamine pyrophosphorylase / glucosamine-1-phosphate N-acetyltransferase: glmU.
(5) UDP-N-acetyl-alpha-D-glucosamine => UDP-N-acetyl-3-(1-carboxyvinyl)-D-glucosamine. Phosphoenolpyruvate + UDP-N-acetyl-alpha-D-glucosamine <=> UDP-N-acetyl-3-(1-carboxyvinyl)-D-glucosamine + Orthophosphate (R00660, EC 2.5.1.7). Catalysed by UDP-N-acetylglucosamine 1-carboxyvinyltransferase: CH92_17080.
(6) UDP-N-acetyl-3-(1-carboxyvinyl)-D-glucosamine => UDP-N-acetylmuramate. UDP-N-acetylmuramate + NAD+ <=> UDP-N-acetyl-3-(1-carboxyvinyl)-D-glucosamine + NADH + H+ (R03191, EC 1.3.1.98). Catalysed by UDP-N-acetylmuramate dehydrogenase: CH92_06830. Alternatively: UDP-N-acetylmuramate + NADP+ <=> UDP-N-acetyl-3-(1-carboxyvinyl)-D-glucosamine + NADPH + H+ (R03192, EC 1.3.1.98). Catalysed by UDP-N-acetylmuramate dehydrogenase: CH92_06830.

## UDP-MurNAc biosynthesis, anhMurNAc => UDP-MurNAc (module M00996, complete in this genome)
(1) 1,6-Anhydro-N-acetyl-beta-muramate => N-Acetylmuramic acid 6-phosphate. ATP + 1,6-Anhydro-N-acetyl-beta-muramate + H2O <=> ADP + N-Acetylmuramic acid 6-phosphate (R12755, EC 2.7.1.170). Catalysed by anhydro-N-acetylmuramic acid kinase: CH92_02945.
(2) N-Acetylmuramic acid 6-phosphate => N-Acetylmuramate. N-Acetylmuramic acid 6-phosphate + H2O <=> N-Acetylmuramate + Orthophosphate (R11785, EC 3.1.3.105). Catalysed by N-acetyl-D-muramate 6-phosphate phosphatase: CH92_12335.
(3) N-Acetylmuramate => N-Acetylmuramic acid alpha-1-phosphate. N-Acetylmuramate + ATP <=> N-Acetylmuramic acid alpha-1-phosphate + ADP (R11024, EC 2.7.1.221). Catalysed by N-acetylmuramate 1-kinase: CH92_02805.
(4) N-Acetylmuramic acid alpha-1-phosphate => UDP-N-acetylmuramate. N-Acetylmuramic acid alpha-1-phosphate + UTP <=> UDP-N-acetylmuramate + Diphosphate (R11025, EC 2.7.7.99). Catalysed by N-acetyl-alpha-D-muramate 1-phosphate uridylyltransferase: CH92_02810.

## CMP-KDO biosynthesis, ribulose-5P => CMP-KDO (module M00063, complete in this genome)
(1) D-Ribulose 5-phosphate => D-Arabinose 5-phosphate. D-Arabinose 5-phosphate <=> D-Ribulose 5-phosphate (R01530, EC 5.3.1.13). Catalysed by arabinose-5-phosphate isomerase: CH92_17120.
(2) D-Arabinose 5-phosphate => 3-Deoxy-D-manno-octulosonate 8-phosphate. 3-Deoxy-D-manno-octulosonate 8-phosphate + Orthophosphate <=> Phosphoenolpyruvate + D-Arabinose 5-phosphate + H2O (R03254, EC 2.5.1.55). Catalysed by 2-dehydro-3-deoxyphosphooctonate aldolase (KDO 8-P synthase): CH92_06445.
(3) 3-Deoxy-D-manno-octulosonate 8-phosphate => 3-Deoxy-D-manno-octulosonate. 3-Deoxy-D-manno-octulosonate 8-phosphate + H2O <=> 3-Deoxy-D-manno-octulosonate + Orthophosphate (R03350, EC 3.1.3.45). Catalysed by 3-deoxy-D-manno-octulosonate 8-phosphate phosphatase (KDO 8-P phosphatase): CH92_17125.
(4) 3-Deoxy-D-manno-octulosonate => CMP-3-deoxy-D-manno-octulosonate. Reaction R03351.

## UDP-Glc biosynthesis, Glc => UDP-Glc (module M00549, complete in this genome)
(1) alpha-D-Glucose => alpha-D-Glucose 6-phosphate. ATP + alpha-D-Glucose <=> ADP + alpha-D-Glucose 6-phosphate (R01786, EC 2.7.1.2). Catalysed by glucokinase: CH92_12430.
(2) alpha-D-Glucose 6-phosphate => D-Glucose 1-phosphate. D-Glucose 1-phosphate <=> alpha-D-Glucose 6-phosphate (R00959, EC 5.4.2.2). Catalysed by phosphoglucomutase: CH92_10435; phosphomannomutase / phosphoglucomutase: CH92_02055.
(3) D-Glucose 1-phosphate => UDP-glucose. UTP + D-Glucose 1-phosphate <=> Diphosphate + UDP-glucose (R00289, EC 2.7.7.9). Catalysed by UTP--glucose-1-phosphate uridylyltransferase: CH92_11215.

## dTDP-L-Rha biosynthesis, Glc-1P => dTDP-L-Rha (module M00793, complete in this genome)
(1) D-Glucose 1-phosphate => dTDP-glucose. dTTP + D-Glucose 1-phosphate <=> Diphosphate + dTDP-glucose (R02328, EC 2.7.7.24). Catalysed by glucose-1-phosphate thymidylyltransferase: CH92_21045.
(2) dTDP-glucose => dTDP-4-oxo-6-deoxy-D-glucose. dTDP-glucose <=> dTDP-4-oxo-6-deoxy-D-glucose + H2O (R06513, EC 4.2.1.46). Catalysed by dTDP-glucose 4,6-dehydratase: CH92_21040.
(3) dTDP-4-oxo-6-deoxy-D-glucose <=> dTDP-4-dehydro-beta-L-rhamnose (R06514, EC 5.1.3.13). Catalysed by dTDP-4-dehydrorhamnose 3,5-epimerase: CH92_21050.
(4) dTDP-4-dehydro-beta-L-rhamnose => dTDP-L-rhamnose. Reaction R02777.

## UDP-QuiNAc biosynthesis, UDP-GlcNAc => UDP-QuiNAc (module M01009, complete in this genome)
(1) UDP-N-acetyl-alpha-D-glucosamine => UDP-2-acetamido-4-dehydro-2,6-dideoxyglucose. UDP-N-acetyl-alpha-D-glucosamine <=> UDP-2-acetamido-4-dehydro-2,6-dideoxyglucose + H2O (R10266, EC 4.2.1.135). Catalysed by UDP-N-acetylglucosamine 4,6-dehydratase: CH92_13870.
(2) UDP-2-acetamido-4-dehydro-2,6-dideoxyglucose => UDP-2-acetamido-2,6-dideoxy-alpha-D-glucose. UDP-2-acetamido-4-dehydro-2,6-dideoxyglucose + NADPH + H+ <=> UDP-2-acetamido-2,6-dideoxy-alpha-D-glucose + NADP+ (R12556, EC 1.1.1.426). Catalysed by UDP-N-acetyl-alpha-D-quinovosamine dehydrogenase: CH92_13880. Alternatively: UDP-2-acetamido-4-dehydro-2,6-dideoxyglucose + NADH + H+ <=> UDP-2-acetamido-2,6-dideoxy-alpha-D-glucose + NAD+ (R12760, EC 1.1.1.426). Catalysed by UDP-N-acetyl-alpha-D-quinovosamine dehydrogenase: CH92_13880.

## GDP-Man biosynthesis, Fru-6P => GDP-Man (module M01000, complete in this genome)
(1) D-Fructose 6-phosphate <=> D-Mannose 6-phosphate. D-Mannose 6-phosphate <=> D-Fructose 6-phosphate (R00772, EC 5.3.1.8). Catalysed by mannose-1-phosphate guanylyltransferase / mannose-6-phosphate isomerase: cpsB (CH92_05170).
(2) D-Mannose 6-phosphate <=> D-Mannose 1-phosphate (R01818, EC 5.4.2.8). Catalysed by phosphomannomutase / phosphoglucomutase: CH92_02055.
(3) D-Mannose 1-phosphate => GDP-mannose. GTP + D-Mannose 1-phosphate <=> Diphosphate + GDP-mannose (R00885, EC 2.7.7.13). Catalysed by mannose-1-phosphate guanylyltransferase / mannose-6-phosphate isomerase: cpsB.

## UDP-ManNAcA biosynthesis, UDP-GlcNAc => UDP-ManNAcA (module M01014, complete in this genome)
(1) UDP-N-acetyl-alpha-D-glucosamine <=> UDP-N-acetyl-D-mannosamine (R00420, EC 5.1.3.14). Catalysed by UDP-N-acetylglucosamine 2-epimerase (non-hydrolysing): CH92_13935.
(2) UDP-N-acetyl-D-mannosamine => UDP-N-acetyl-D-mannosaminouronate. UDP-N-acetyl-D-mannosamine + 2 NAD+ + H2O <=> UDP-N-acetyl-D-mannosaminouronate + 2 NADH + 2 H+ (R03317, EC 1.1.1.336). Catalysed by UDP-N-acetyl-D-mannosaminuronic acid dehydrogenase: CH92_13930.

## UDP-Galf biosynthesis, UDP-Glc => UDP-Galf (module M01004, complete in this genome)
(1) UDP-glucose <=> UDP-alpha-D-galactose (R00291, EC 5.1.3.2). Catalysed by UDP-glucose 4-epimerase: CH92_03430.
(2) UDP-alpha-D-galactose <=> UDP-alpha-D-galactofuranose (R00505, EC 5.4.99.9). Catalysed by UDP-galactopyranose mutase: CH92_00385.

## GDP-6-deoxy-Tal biosynthesis, GDP-Man => GDP-6-deoxy-Tal (module M01019, complete in this genome)
(1) GDP-mannose => GDP-4-dehydro-6-deoxy-D-mannose. Reaction R00888.
(2) GDP-4-dehydro-6-deoxy-D-mannose => GDP-6-deoxy-D-talose. GDP-6-deoxy-D-talose + NAD+ <=> GDP-4-dehydro-6-deoxy-D-mannose + NADH + H+ (R03396, EC 1.1.1.135). Catalysed by GDP-6-deoxy-D-talose 4-dehydrogenase: CH92_12755. Alternatively: GDP-6-deoxy-D-talose + NADP+ <=> GDP-4-dehydro-6-deoxy-D-mannose + NADPH + H+ (R03398, EC 1.1.1.135). Catalysed by GDP-6-deoxy-D-talose 4-dehydrogenase: CH92_12755.

## ADP-LDmanHep biosynthesis, sedoheptulose-7P => ADP-LDmanHep (module M00064, partly present)
(1) Sedoheptulose 7-phosphate <=> D-glycero-beta-D-manno-Heptose 7-phosphate (R05645, EC 5.3.1.28). Catalysed by D-sedoheptulose 7-phosphate isomerase: CH92_16945.
(2) D-glycero-beta-D-manno-Heptose 7-phosphate => D-glycero-beta-D-manno-Heptose 1,7-bisphosphate. ATP + D-glycero-beta-D-manno-Heptose 7-phosphate <=> ADP + D-glycero-beta-D-manno-Heptose 1,7-bisphosphate (R05646, EC 2.7.1.167). Catalysed by D-beta-D-heptose 7-phosphate kinase / D-beta-D-heptose 1-phosphate adenosyltransferase: CH92_18995.
(3) D-glycero-beta-D-manno-Heptose 1,7-bisphosphate => D-glycero-beta-D-manno-Heptose 1-phosphate. D-glycero-beta-D-manno-Heptose 1,7-bisphosphate + H2O <=> D-glycero-beta-D-manno-Heptose 1-phosphate + Orthophosphate (R05647, EC 3.1.3.82). Catalysed by D-glycero-D-manno-heptose 1,7-bisphosphate phosphatase: CH92_00035.
(4) D-glycero-beta-D-manno-Heptose 1-phosphate => ADP-D-glycero-beta-D-manno-heptose. ATP + D-glycero-beta-D-manno-Heptose 1-phosphate <=> Diphosphate + ADP-D-glycero-beta-D-manno-heptose (R05644, EC 2.7.7.70). Catalysed by D-beta-D-heptose 7-phosphate kinase / D-beta-D-heptose 1-phosphate adenosyltransferase: CH92_18995.
(5) ADP-D-glycero-beta-D-manno-heptose => ADP-L-glycero-beta-D-manno-heptose. Reaction R05176.

## GDP-DDmanHep biosynthesis, sedoheptulose-7P => GDP-DDmanHep (module M01028, partly present)
(1) Sedoheptulose 7-phosphate <=> D-glycero-alpha-D-manno-Heptose 7-phosphate (R09769, EC 5.3.1.28). Catalysed by D-sedoheptulose 7-phosphate isomerase: CH92_16945.
(2) D-glycero-alpha-D-manno-Heptose 7-phosphate => D-glycero-alpha-D-manno-Heptose 1,7-bisphosphate. Reaction R09770.
(3) D-glycero-alpha-D-manno-Heptose 1,7-bisphosphate => D-glycero-alpha-D-manno-Heptose 1-phosphate. D-glycero-alpha-D-manno-Heptose 1,7-bisphosphate + H2O <=> D-glycero-alpha-D-manno-Heptose 1-phosphate + Orthophosphate (R09771, EC 3.1.3.83). Catalysed by D-glycero-D-manno-heptose 1,7-bisphosphate phosphatase: CH92_00035.
(4) D-glycero-alpha-D-manno-Heptose 1-phosphate => GDP-D-glycero-alpha-D-manno-heptose. Reaction R09772.

## Further reactions
CDP-4-dehydro-6-deoxy-D-glucose => CDP-4-dehydro-3,6-dideoxy-D-glucose. CDP-4-dehydro-3,6-dideoxy-D-glucose + NAD+ + H2O <=> CDP-4-dehydro-6-deoxy-D-glucose + NADH + H+ (R03391, EC 1.17.1.1). Catalysed by CDP-4-dehydro-6-deoxyglucose reductase, E3: CH92_02445.
CDP-4-dehydro-6-deoxy-D-glucose => CDP-4-dehydro-3,6-dideoxy-D-glucose. CDP-4-dehydro-3,6-dideoxy-D-glucose + NADP+ + H2O <=> CDP-4-dehydro-6-deoxy-D-glucose + NADPH + H+ (R03392, EC 1.17.1.1). Catalysed by CDP-4-dehydro-6-deoxyglucose reductase, E3: CH92_02445.
UDP-N-acetyl-alpha-D-glucosamine => UDP-N-acetyl-2-amino-2-deoxy-D-glucuronate. UDP-N-acetyl-alpha-D-glucosamine + 2 NAD+ + H2O <=> UDP-N-acetyl-2-amino-2-deoxy-D-glucuronate + 2 NADH + 2 H+ (R00421, EC 1.1.1.136). Catalysed by UDP-N-acetyl-D-glucosamine dehydrogenase: CH92_13925.
GDP-4-dehydro-6-deoxy-D-mannose => GDP-L-fucose. GDP-L-fucose + NADP+ <=> GDP-4-dehydro-6-deoxy-D-mannose + NADPH + H+ (R05692, EC 1.1.1.271). Catalysed by GDP-L-fucose synthase: CH92_06070.
UDP-glucuronate <=> UDP-D-galacturonate (R01385, EC 5.1.3.6). Catalysed by UDP-glucuronate 4-epimerase: CH92_20745.
alpha-D-Glucose 6-phosphate <=> D-Fructose 6-phosphate (R13199, EC 5.3.1.9). Catalysed by glucose-6-phosphate isomerase: CH92_04740.
UDP-L-arabinose <=> UDP-L-arabinofuranose (R09009, EC 5.4.99.9). Catalysed by UDP-galactopyranose mutase: CH92_00385.
N-Acetyl-D-glucosamine => N-Acetyl-alpha-D-glucosamine 1-phosphate. N-Acetyl-D-glucosamine + ATP <=> N-Acetyl-alpha-D-glucosamine 1-phosphate + ADP (R08968, EC 2.7.1.162, 2.7.1.-). Catalysed by N-acetylmuramate 1-kinase: CH92_02805.
D-Fructose => D-Fructose 6-phosphate. ATP + D-Fructose <=> ADP + D-Fructose 6-phosphate (R00760, EC 2.7.1.4). Catalysed by fructokinase: CH92_12190.

## Modules complete in this genome
CMP-KDO biosynthesis, ribulose-5P => CMP-KDO (M00063)
UDP-Glc biosynthesis, Glc => UDP-Glc (M00549)
dTDP-L-Rha biosynthesis, Glc-1P => dTDP-L-Rha (M00793)
UDP-GlcNAc biosynthesis, prokaryotes, Fru-6P => UDP-GlcNAc (M00909)
UDP-MurNAc biosynthesis, Fru-6P => UDP-MurNAc (M00995)
UDP-GlcA/GalA biosynthesis, UDP-Glc => UDP-GlcA => UDP-GalA (M00999)
UDP-QuiNAc biosynthesis, UDP-GlcNAc => UDP-QuiNAc (M01009)
UDP-ManNAcA biosynthesis, UDP-GlcNAc => UDP-ManNAcA (M01014)
UDP-MurNAc biosynthesis, anhMurNAc => UDP-MurNAc (M00996)
UDP-Galf biosynthesis, UDP-Glc => UDP-Galf (M01004)
GDP-Man biosynthesis, Fru-6P => GDP-Man (M01000)
GDP-6-deoxy-Tal biosynthesis, GDP-Man => GDP-6-deoxy-Tal (M01019)
